Pathway: Biosynthesis of nucleotide sugars - Arachis ipaensis
KEGG pathway aip01250
Organism: Arachis ipaensis (Eukaryotes > Plants > Eudicots > Pea family)
Derived from the reference map by orthology, which does not show that the pathway is active here.
Class: Pathway map

## UDP-GlcNAc biosynthesis, eukaryotes, Fru-6P => UDP-GlcNAc (module M00892, complete in this genome)
Step 1: D-Fructose 6-phosphate => D-Glucosamine 6-phosphate. L-Glutamine + D-Fructose 6-phosphate <=> L-Glutamate + D-Glucosamine 6-phosphate (R00768, EC 2.6.1.16). Catalysed by glutamine---fructose-6-phosphate transaminase (isomerizing): GFAT (107635155).
Step 2: D-Glucosamine 6-phosphate => N-Acetyl-D-glucosamine 6-phosphate. Acetyl-CoA + D-Glucosamine 6-phosphate <=> CoA + N-Acetyl-D-glucosamine 6-phosphate (R02058, EC 2.3.1.4). Catalysed by glucosamine-phosphate N-acetyltransferase: GNA1 (107604637).
Step 3: N-Acetyl-D-glucosamine 6-phosphate <=> N-Acetyl-alpha-D-glucosamine 1-phosphate (R08193, EC 5.4.2.3). Catalysed by phosphoacetylglucosamine mutase: DRT101 (107642627).
Step 4: N-Acetyl-alpha-D-glucosamine 1-phosphate => UDP-N-acetyl-alpha-D-glucosamine. UTP + N-Acetyl-alpha-D-glucosamine 1-phosphate <=> Diphosphate + UDP-N-acetyl-alpha-D-glucosamine (R00416, EC 2.7.7.23). Catalysed by UDP-N-acetylglucosamine/UDP-N-acetylgalactosamine diphosphorylase: 107631495.

## UDP-Glc biosynthesis, Glc => UDP-Glc (module M00549, complete in this genome)
Step 1: alpha-D-Glucose => alpha-D-Glucose 6-phosphate. ATP + alpha-D-Glucose <=> ADP + alpha-D-Glucose 6-phosphate (R01786, EC 2.7.1.1). Catalysed by hexokinase: HKL3 (107604932), 107619525, HXK1 (107630187), 107632476, 107643137, 107644441, HXK3 (107645311).
Step 2: alpha-D-Glucose 6-phosphate => D-Glucose 1-phosphate. D-Glucose 1-phosphate <=> alpha-D-Glucose 6-phosphate (R00959, EC 5.4.2.2). Catalysed by phosphoglucomutase: 107617523, 107643898.
Step 3: D-Glucose 1-phosphate => UDP-glucose. UTP + D-Glucose 1-phosphate <=> Diphosphate + UDP-glucose (R00289, EC 2.7.7.64, 2.7.7.9). Catalysed by UTP--glucose-1-phosphate uridylyltransferase: 107625109, 107631410; UDP-sugar pyrophosphorylase: USP (107606001).

## UDP-Xyl/L-Ara biosynthesis, UDP-Glc => UDP-Xyl => UDP-L-Ala (module M00997, complete in this genome)
Step 1: UDP-glucose => UDP-glucuronate. UDP-glucose + H2O + 2 NAD+ <=> UDP-glucuronate + 2 NADH + 2 H+ (R00286, EC 1.1.1.22). Catalysed by UDPglucose 6-dehydrogenase: 107623187, 107631835, 107634299, 107635385, 107643688.
Step 2: UDP-glucuronate => UDP-D-xylose. UDP-glucuronate <=> UDP-D-xylose + CO2 (R01384, EC 4.1.1.35). Catalysed by UDP-glucuronate decarboxylase: 107613469, 107625212, 107626160, 107629120, 107634110, 107637642, 107648706; UDP-apiose/xylose synthase: AXS2 (107613204), 107629292, 107632395.
Step 3: UDP-D-xylose <=> UDP-L-arabinose. UDP-L-arabinose <=> UDP-D-xylose (R01473, EC 5.1.3.5). Catalysed by UDP-arabinose 4-epimerase: 107631718, 107638934.

## UDP-L-Rha biosynthesis, UDP-Glc => UDP-L-Rha (module M01021, complete in this genome)
Step 1: UDP-glucose => UDP-4-dehydro-6-deoxy-D-glucose. UDP-glucose <=> UDP-4-dehydro-6-deoxy-D-glucose + H2O (R00293, EC 4.2.1.76). Catalysed by UDP-glucose 4,6-dehydratase: 107609319, 107612917, 107632755, 107647527.
Step 2: UDP-4-dehydro-6-deoxy-D-glucose <=> UDP-4-keto-rhamnose (R08704, EC 1.1.1.-, 5.1.3.-). Catalysed by 3,5-epimerase/4-reductase: 107630850, NRS/ER (107642975).
Step 3: UDP-4-keto-rhamnose => UDP-L-rhamnose. UDP-4-keto-rhamnose + NADPH + H+ <=> UDP-L-rhamnose + NADP+ (R08705, EC 1.1.1.-). Catalysed by 3,5-epimerase/4-reductase: 107630850, NRS/ER.

## UDP-GlcA biosynthesis, myo-inositol => GlcA => UDP-GlcA (module M00994, complete in this genome)
Step 1: myo-Inositol => D-Glucuronate. myo-Inositol + Oxygen <=> D-Glucuronate + H2O (R01184, EC 1.13.99.1). Catalysed by inositol oxygenase: 107607125, 107607828, 107615784, 107616834, 107619399, 107630625, 107632508, 107634346, 107644461, 107644462, 110266908.
Step 2: D-Glucuronate => D-Glucuronate 1-phosphate. ATP + D-Glucuronate <=> ADP + D-Glucuronate 1-phosphate (R01476, EC 2.7.1.43). Catalysed by glucuronokinase: 107628483, 107644551.
Step 3: D-Glucuronate 1-phosphate => UDP-glucuronate. UTP + D-Glucuronate 1-phosphate <=> Diphosphate + UDP-glucuronate (R01381, EC 2.7.7.64). Catalysed by UDP-sugar pyrophosphorylase: USP.

## GDP-Man biosynthesis, Man => GDP-Man (module M01015, complete in this genome)
Step 1: D-Mannose => D-Mannose 6-phosphate. ATP + D-Mannose <=> ADP + D-Mannose 6-phosphate (R01326, EC 2.7.1.1). Catalysed by hexokinase: HKL3, 107619525, HXK1, 107632476, 107643137, 107644441, HXK3.
Step 2: D-Mannose 6-phosphate <=> D-Mannose 1-phosphate (R01818, EC 5.4.2.8). Catalysed by phosphomannomutase: 107634970.
Step 3: D-Mannose 1-phosphate => GDP-mannose. GTP + D-Mannose 1-phosphate <=> Diphosphate + GDP-mannose (R00885, EC 2.7.7.13). Catalysed by mannose-1-phosphate guanylyltransferase: 107606603, 107631301, 107643927, 107643956.

## UDP-L-Ara biosynthesis, L-Ala => UDP-L-Ala (module M00998, complete in this genome)
Step 1: L-Arabinose => beta-L-Arabinose 1-phosphate. ATP + L-Arabinose <=> ADP + beta-L-Arabinose 1-phosphate (R01754, EC 2.7.1.46). Catalysed by L-arabinokinase: 107605171.
Step 2: beta-L-Arabinose 1-phosphate => UDP-L-arabinose. UTP + beta-L-Arabinose 1-phosphate <=> Diphosphate + UDP-L-arabinose (R03077, EC 2.7.7.64). Catalysed by UDP-sugar pyrophosphorylase: USP.

## GDP-L-Fuc biosynthesis, GDP-Man => GDP-L-Fuc (module M01016, complete in this genome)
Step 1: GDP-mannose => GDP-4-dehydro-6-deoxy-D-mannose. GDP-mannose <=> GDP-4-dehydro-6-deoxy-D-mannose + H2O (R00888, EC 4.2.1.47). Catalysed by GDPmannose 4,6-dehydratase: GMD1 (107642945).
Step 2: GDP-4-dehydro-6-deoxy-D-mannose => GDP-L-fucose. GDP-L-fucose + NADP+ <=> GDP-4-dehydro-6-deoxy-D-mannose + NADPH + H+ (R05692, EC 1.1.1.271). Catalysed by GDP-L-fucose synthase: 107639655.

## GDP-L-Fuc biosynthesis, L-Fuc => GDP-L-Fuc (module M01001, complete in this genome)
Step 1: L-Fucose => L-Fucose 1-phosphate. ATP + L-Fucose <=> ADP + L-Fucose 1-phosphate (R03161, EC 2.7.1.52). Catalysed by fucokinase / fucose-1-phosphate guanylyltransferase: FKGP (107646095).
Step 2: L-Fucose 1-phosphate => GDP-L-fucose. GTP + L-Fucose 1-phosphate <=> Diphosphate + GDP-L-fucose (R01951, EC 2.7.7.30). Catalysed by fucokinase / fucose-1-phosphate guanylyltransferase: FKGP.

## CMP-KDO biosynthesis, ribulose-5P => CMP-KDO (module M00063, partly present)
Step 1: D-Ribulose 5-phosphate => D-Arabinose 5-phosphate. D-Arabinose 5-phosphate <=> D-Ribulose 5-phosphate (R01530, EC 5.3.1.13). Catalysed by arabinose-5-phosphate isomerase: SETH3 (107646187).
Step 2: D-Arabinose 5-phosphate => 3-Deoxy-D-manno-octulosonate 8-phosphate. 3-Deoxy-D-manno-octulosonate 8-phosphate + Orthophosphate <=> Phosphoenolpyruvate + D-Arabinose 5-phosphate + H2O (R03254, EC 2.5.1.55). Catalysed by 2-dehydro-3-deoxyphosphooctonate aldolase (KDO 8-P synthase): 107624689, 107624690, 107634061, 107634103, 107635225.
Step 3: 3-Deoxy-D-manno-octulosonate 8-phosphate => 3-Deoxy-D-manno-octulosonate. Reaction R03350. No gene is listed for this step.
Step 4: 3-Deoxy-D-manno-octulosonate => CMP-3-deoxy-D-manno-octulosonate. CTP + 3-Deoxy-D-manno-octulosonate <=> Diphosphate + CMP-3-deoxy-D-manno-octulosonate (R03351, EC 2.7.7.38). Catalysed by 3-deoxy-manno-octulosonate cytidylyltransferase (CMP-KDO synthetase): 107613136, 107630242.

## Further reactions
D-Fructose 6-phosphate <=> D-Mannose 6-phosphate. D-Mannose 6-phosphate <=> D-Fructose 6-phosphate (R00772, EC 5.3.1.8). Catalysed by mannose-6-phosphate isomerase: DIN9 (107635725).
N-Acetyl-alpha-D-galactosamine 1-phosphate => UDP-N-acetyl-D-galactosamine. UTP + N-Acetyl-alpha-D-galactosamine 1-phosphate <=> Diphosphate + UDP-N-acetyl-D-galactosamine (R10183, EC 2.7.7.83). Catalysed by UDP-N-acetylglucosamine/UDP-N-acetylgalactosamine diphosphorylase: 107631495.
N-Acetyl-D-glucosamine => N-Acetyl-D-glucosamine 6-phosphate. ATP + N-Acetyl-D-glucosamine <=> ADP + N-Acetyl-D-glucosamine 6-phosphate (R01201, EC 2.7.1.59). Catalysed by N-acetylglucosamine kinase: 107609275.
alpha-D-Galactose 1-phosphate => UDP-alpha-D-galactose. UDP-glucose + alpha-D-Galactose 1-phosphate <=> D-Glucose 1-phosphate + UDP-alpha-D-galactose (R00955, EC 2.7.7.12). Catalysed by UDPglucose--hexose-1-phosphate uridylyltransferase: 107622559.
UDP-glucuronate <=> UDP-D-galacturonate (R01385, EC 5.1.3.6). Catalysed by UDP-glucuronate 4-epimerase: 107627806, 107629431, 107629739, 107630630, GAE6 (107638438), GAE1 (107641640), 107643020, 107647605.
UDP-glucose <=> UDP-alpha-D-galactose (R00291, EC 5.1.3.2). Catalysed by UDP-glucose 4-epimerase: 107625391, 107630698, 107630824, 107636057, 107643126.
D-Glucose 1-phosphate => ADP-glucose. ATP + D-Glucose 1-phosphate <=> Diphosphate + ADP-glucose (R00948, EC 2.7.7.27). Catalysed by glucose-1-phosphate adenylyltransferase: 107608961, 107610112, 107628872, 107637438, APL1 (107638606), 107647826, 107648026.
GDP-mannose <=> GDP-L-galactose (R00889, EC 5.1.3.18). Catalysed by GDP-D-mannose 3', 5'-epimerase: GME (107645815).
GDP-mannose <=> GDP-L-gulose (R07672, EC 5.1.3.18). Catalysed by GDP-D-mannose 3', 5'-epimerase: GME.
alpha-D-Glucose 6-phosphate <=> D-Fructose 6-phosphate (R13199, EC 5.3.1.9). Catalysed by glucose-6-phosphate isomerase: PGI1 (107606199), 107622735.
UDP-glucose => UDP-6-sulfoquinovose. UDP-glucose + Sulfite <=> UDP-6-sulfoquinovose + H2O (R05775, EC 3.13.1.1). Catalysed by UDP-sulfoquinovose synthase: SQD1 (107625319).
UDP-glucuronate => UDP-apiose. UDP-glucuronate <=> UDP-apiose + CO2 (R01386). Catalysed by UDP-apiose/xylose synthase: AXS2, 107629292, 107632395.
UDP-L-arabinose <=> UDP-L-arabinofuranose (R09009, EC 5.4.99.30). Catalysed by reversibly glycosylated polypeptide / UDP-arabinopyranose mutase: 107621128, 107623639, 107634963, 107635114, 107635469, 107643711.
D-Fructose => D-Fructose 6-phosphate. ATP + D-Fructose <=> ADP + D-Fructose 6-phosphate (R00760, EC 2.7.1.1, 2.7.1.4). Catalysed by hexokinase: HKL3, 107619525, HXK1, 107632476, 107643137, 107644441, HXK3; fructokinase: 107609403, 107613172, 107615758, 107616808, 107637022, 107644754.
D-Glucosamine => D-Glucosamine 6-phosphate. ATP + D-Glucosamine <=> ADP + D-Glucosamine 6-phosphate (R01961, EC 2.7.1.1). Catalysed by hexokinase: HKL3, 107619525, HXK1, 107632476, 107643137, 107644441, HXK3.
D-Galacturonate => 1-Phospho-alpha-D-galacturonate. ATP + D-Galacturonate <=> ADP + 1-Phospho-alpha-D-galacturonate (R01980, EC 2.7.1.44). Catalysed by galacturonokinase: GALAK (107630643).
N-Acetyl-D-galactosamine => N-Acetyl-alpha-D-galactosamine 1-phosphate. N-Acetyl-D-galactosamine + ATP <=> N-Acetyl-alpha-D-galactosamine 1-phosphate + ADP (R08967, EC 2.7.1.157). Catalysed by N-acetylgalactosamine kinase: GALK (107639344).

## Modules complete in this genome
UDP-Glc biosynthesis, Glc => UDP-Glc (M00549)
UDP-GlcNAc biosynthesis, eukaryotes, Fru-6P => UDP-GlcNAc (M00892)
UDP-L-Ara biosynthesis, L-Ala => UDP-L-Ala (M00998)
GDP-L-Fuc biosynthesis, GDP-Man => GDP-L-Fuc (M01016)
UDP-Xyl/L-Ara biosynthesis, UDP-Glc => UDP-Xyl => UDP-L-Ala (M00997)
UDP-GlcA/GalA biosynthesis, UDP-Glc => UDP-GlcA => UDP-GalA (M00999)
UDP-L-Rha biosynthesis, UDP-Glc => UDP-L-Rha (M01021)
UDP-GlcA biosynthesis, myo-inositol => GlcA => UDP-GlcA (M00994)
UDP-GlcNAc biosynthesis, GlcNAc => UDP-GlcNAc (M01003)
GDP-Man biosynthesis, Man => GDP-Man (M01015)
GDP-L-Fuc biosynthesis, L-Fuc => GDP-L-Fuc (M01001)
GDP-Man biosynthesis, Fru-6P => GDP-Man (M01000)
